One subsystem of M1_S149.asm1 (Gibbons-Lab/2023_cdiff_venturelli), a genome-scale metabolic model of an organism or community that the file does not name: 5 reactions and 8 genes.
The model file names no subsystems; reactions are grouped by the subsystem or pathway that their identifiers have in BiGG, VMH, KEGG or MetaCyc, so a group may be only a fragment of its pathway.

1. ORNR
   Ornithine -> D-Ornithine  (cytosol)
   Genes: M1_S149_k141_165_12 or M1_S149_k141_171_218 or M1_S149_k141_52_51

2. O45AM
   D-Ornithine -> (2R,4S)-2,4-diaminopentanoate + H+  (cytosol)
   Genes: M1_S149_k141_165_10 and M1_S149_k141_165_9

3. DOP1
   (2R,4S)-2,4-diaminopentanoate + H2O + NADP+ -> 2-amino-4-oxopentanoate + NADPH + Ammonium  (cytosol)
   Genes: M1_S149_k141_165_6

4. A24T
   2-amino-4-oxopentanoate + CoA -> Acetyl-CoA + D-Alanine  (cytosol)
   Genes: M1_S149_k141_165_7 and M1_S149_k141_165_8

5. DOP2
   (2R,4S)-2,4-diaminopentanoate + H2O + NAD+ -> 2-amino-4-oxopentanoate + NADH + Ammonium  (cytosol)
   Genes: M1_S149_k141_165_6

Genes: M1_S149_k141_165_7, M1_S149_k141_165_8, M1_S149_k141_165_6, M1_S149_k141_165_10, M1_S149_k141_165_9, M1_S149_k141_165_12, M1_S149_k141_171_218, M1_S149_k141_52_51

Subsystem: D-Arginine and D-ornithine metabolism